reconB (resendislab/Modeling_Heterogeneity_Cancer_Metabolism_MICOM): Arginine and Proline Metabolism
Organism: Homo sapiens
3 reactions and 1 gene.

reaction | equation | compartment | EC | gene rule | PMID
G5SADrm: L-glutamate 5-semialdehyde dehydratase, reversible, mitochondrial | L-glutamic 5-semialdehyde → proton + water + 1-pyrroline-5-carboxylate | mitochondrion | - | - | -
P5CRm: pyrroline-5-carboxylate reductase (m) | 2 proton + NADPH(4-) + 1-pyrroline-5-carboxylate → NADP(3-) + L-proline | mitochondrion | 1.5.1.2 | PYCR1 | -
PRO1xm: proline oxidase (NAD), mitochondrial | NAD(1-) + L-proline → 2 proton + NADH(2-) + 1-pyrroline-5-carboxylate | mitochondrion | 1.5.1.2, 1.5.99.8 | - | 10192398